1380767.3 (emmamglass/Bacterial_Pathogens_GENRE_Database): Pyrimidine metabolism
Organism: Campylobacter jejuni subsp. jejuni 00-2426
39 reactions and 47 genes.
The model file names no subsystems; reactions are grouped by the subsystem or pathway that their identifiers have in BiGG, VMH, KEGG or MetaCyc, so a group may be only a fragment of its pathway.
The model names genes by KEGG entries, such as rag:B739_1498. These are probably homologs, not this organism's own genes.

1. 3-Hydroxypropionate:Nadp+ Oxidoreductase (rxn16149_c), EC 1.1.1.-, 1.1.1.298
   Hydracrylic acid + NADP ⇌ 3-Oxopropanoate + NADPH + H+  (cytosol)
   Genes: cjb:BN148_0833c

2. Deoxycytidine Triphosphate:Dna Deoxynucleotidyltransferase (Dna-Directed) (rxn05818_c), EC 2.7.7.7
   PPi → dCTP  (cytosol)
   Genes: rag:B739_1498 or cje:Cj0452 or sti:Sthe_0940 or cjej:N564_00002 or cji:CJSA_1097 or cpo:COPRO5265_0458 or neq:NEQ068 or cje:Cj0718 or cjej:N564_00617 or rgn:RGna_12450 or tsu:Tresu_0136 or cje:Cj0338c or cje:Cj0584

3. Dctp Deaminase (rxn32567_c), EC 3.5.4.13
   H2O + H+ + dCTP ⇌ NH3 + dUTP  (cytosol)
   Genes: cje:Cj1292

4. Dutp Pyrophosphatase (rxn32257_c), EC 3.6.1.19, 3.6.1.23
   dUTP + H2O → PPi + 2 H+ + dUMP  (cytosol)
   Genes: cje:Cj1374c

5. 5,10-Methylenetetrahydrofolate,Nadph:Dump C-Methyltransferase (rxn04464_c), EC 2.1.1.148
   dUMP + 5-10-Methylenetetrahydrofolate + FADH2 ⇌ dTMP + FAD + Tetrahydrofolate  (cytosol)
   Genes: cje:Cj0026c

6. Thymidylate Kinase (rxn33672_c), EC 2.7.4.12, 2.7.4.13, 2.7.4.9
   ATP + H+ + dTMP ⇌ dTDP + ADP  (cytosol)
   Genes: cje:Cj0766c

7. Dtdp Phosphotransferase (rxn32898_c), EC 2.7.4.6
   ATP + dTDP ⇌ ADP + TTP  (cytosol)
   Genes: cje:Cj0332c

8. 5'-nucleotidase (dTMP) (rxn29955_c), EC 3.1.3.35, 3.1.3.5
   H2O + dTMP → Thymidine + Phosphate  (cytosol)
   Genes: fsa:C5Q98_00870 or cje:Cj0293

9. ATP:dUMP phosphotransferase (rxn30447_c), EC 2.7.4.4, 2.7.4.9
   ATP + H+ + dUMP ⇌ ADP + dUDP  (cytosol)
   Genes: cje:Cj0766c

10. 2'-Deoxyuridine 5'-diphosphate:oxidized-thioredoxin (rxn30431_c), EC 1.17.4.1
   UDP + trdrd ⇌ dUDP + H2O + trdox  (cytosol)
   Genes: cje:Cj0024 or cje:Cj0231c

11. Dudp Phosphotransferase (rxn33340_c), EC 2.7.4.6
   ATP + dUDP ⇌ ADP + dUTP  (cytosol)
   Genes: cje:Cj0332c

12. Thioredoxin Reductase (Nadph) (rxn32758_c), EC 1.6.4.5, 1.8.1.9
   NADPH + H+ + trdox ⇌ NADP + trdrd  (cytosol)
   Genes: cje:Cj0559 or bbev:BBEV_2608 or cje:Cj0146c or tsm:ASU32_13775

13. 2'-Deoxycytidine diphosphate:oxidized-thioredoxin 2'-oxidoreductase (rxn30430_c), EC 1.17.4.1
   CDP + trdrd ⇌ dCDP + H2O + trdox  (cytosol)
   Genes: cje:Cj0024 or cje:Cj0231c

14. Dcdp Phosphotransferase (rxn32308_c), EC 2.7.4.6
   ATP + dCDP ⇌ ADP + dCTP  (cytosol)
   Genes: cje:Cj0332c

15. 5'-Nucleotidase (Dump) (rxn29956_c), EC 3.1.3.5
   H2O + dUMP → Deoxyuridine + Phosphate  (cytosol)
   Genes: fsa:C5Q98_00870 or cje:Cj0293

16. Deoxythymidine Triphosphate:Dna Deoxynucleotidyltransferase (Dna-Directed) (rxn05819_c), EC 2.7.7.7
   PPi → TTP  (cytosol)
   Genes: rag:B739_1498 or cje:Cj0452 or sti:Sthe_0940 or cjej:N564_00002 or cji:CJSA_1097 or cpo:COPRO5265_0458 or neq:NEQ068 or cje:Cj0718 or cjej:N564_00617 or rgn:RGna_12450 or tsu:Tresu_0136 or cje:Cj0338c or cje:Cj0584

17. UTP:RNA uridylyltransferase (rxn05848_c), EC 2.7.7.48, 2.7.7.52, 2.7.7.6
   PPi → UTP  (cytosol)
   Genes: cje:Cj1273c or cje:Cj1595 or cjej:N564_00465 or cje:Cj0479

18. CTP aminohydrolase (rxn00407_c), EC 3.5.4.13
   H2O + CTP + H+ ⇌ NH3 + UTP  (cytosol)
   Genes: cje:Cj1292

19. CTP synthase (rxn33242_c), EC 6.3.4.2
   H2O + ATP + L-Glutamine + UTP → ADP + Phosphate + L-Glutamate + CTP + 2 H+  (cytosol)
   Genes: hhm:BN341_18130 or cjj:CJJ81176_0054

20. ATP:CDP phosphotransferase (rxn32981_c), EC 2.7.4.6
   ATP + CDP ⇌ ADP + CTP  (cytosol)
   Genes: cje:Cj0332c

21. Utp:Ammonia Ligase (Adp-Forming) (rxn32058_c), EC 6.3.4.2
   ATP + NH3 + UTP → ADP + Phosphate + CTP + 2 H+  (cytosol)
   Genes: hhm:BN341_18130 or cjj:CJJ81176_0054

22. ATP:UDP phosphotransferase (rxn33550_c), EC 2.7.4.6
   ATP + UDP ⇌ ADP + UTP  (cytosol)
   Genes: cje:Cj0332c

23. Ctp:Rna Cytidylyltransferase (Dna-Directed) (rxn05847_c), EC 2.7.7.48, 2.7.7.6
   PPi → CTP  (cytosol)
   Genes: cje:Cj1273c or cje:Cj1595 or cjej:N564_00465 or cje:Cj0479

24. CARBPSYN-RXN (rxn38060_c), EC 6.3.5.5
   H2O + 2 ATP + L-Glutamine + H2CO3 → 2 ADP + Phosphate + L-Glutamate + 2 H+ + Carbamoylphosphate  (cytosol)
   Genes: cje:Cj1494c or haxi:HAALTHF_04080n or cjej:N564_00263

25. ASPCARBTRANS-RXN (rxn35448_c), EC 2.1.3.2
   L-Aspartate + Carbamoylphosphate → N-Carbamoyl-L-aspartate + Phosphate + H+  (cytosol)
   Genes: cje:Cj1098

26. Dihydroorotase (rxn35449_c), EC 3.5.2.3
   H+ + N-Carbamoyl-L-aspartate ⇌ H2O + S-Dihydroorotate  (cytosol)
   Genes: cje:Cj0259 or cju:C8J_1139

27. (S)-dihydroorotate:quinone oxidoreductase (rxn31423_c), EC 1.3.5.2
   S-Dihydroorotate + Chinone ⇌ Orotate + Quinol  (cytosol)
   Genes: cje:Cj0804

28. OPRT (rxn38243_c), EC 2.4.2.10
   Orotidylic acid + PPi + H+ ⇌ PRPP + Orotate  (cytosol)
   Genes: cje:Cj0233c

29. UMP diphosphorylase (rxn29942_c), EC 2.4.2.9
   Uracil + PRPP → UMP + PPi + H+  (cytosol)
   Genes: cje:Cj1286c

30. Ump Kinase (rxn32095_c), EC 2.7.4.14, 2.7.4.22, 2.7.4.4
   ATP + H+ + UMP ⇌ ADP + UDP  (cytosol)
   Genes: cje:Cj1274c

31. Rxnqt-4150 (rxn31059_c), EC 3.1.3.5
   H2O + UMP → Uridine + Phosphate  (cytosol)
   Genes: cje:Cj0293

32. 5'-Nucleotidase (Dcmp) (rxn29952_c), EC 3.1.3.-, 3.1.3.5
   dCMP + H2O → Deoxycytidine + Phosphate  (cytosol)
   Genes: fsa:C5Q98_00870 or cje:Cj0293

33. Cytidine-5'-Monophosphate Phosphoribohydrolase (rxn15049_c), EC 3.2.2.10
   H2O + CMP ⇌ Cytosine + alpha-D-Ribose 5-phosphate  (cytosol)
   Genes: gni:GNIT_2476

34. Polyribonucleotide:Phosphate Uridylyltransferase (rxn05843_c), EC 2.7.7.8
   Phosphate → UDP  (cytosol)
   Genes: cje:Cj1253

35. Polyribonucleotide:Phosphate Cytidylyltransferase (rxn05845_c), EC 2.7.7.8
   Phosphate → CDP  (cytosol)
   Genes: cje:Cj1253

36. ODCase (rxn38244_c), EC 4.1.1.23
   H+ + Orotidylic acid → CO2 + UMP  (cytosol)
   Genes: cje:Cj0381c

37. Cytidine-5'-Monophosphate Phosphohydrolase (rxn32982_c), EC 3.1.3.5, 3.1.3.91
   H2O + CMP → Cytidine + Phosphate  (cytosol)
   Genes: cje:Cj0293

38. Atp:2'-Deoxy-5-Hydroxymethylcytidine-5'-Diphosphate Phosphotransferase (rxn00107_c), EC 2.7.4.6
   2'-Deoxy-5-hydroxymethylcytidine-5'-diphosphate + ATP ⇌ 2'-Deoxy-5-hydroxymethylcytidine-5'-triphosphate + ADP  (cytosol)
   Genes: cje:Cj0332c

39. P1,P4-Bis(5'-Uridyl)-Tetraphosphate Uridylohydrolase (rxn00714_c), EC 3.6.1.17
   UppppU + H2O → UTP + H+ + UMP  (cytosol)
   Genes: nox:C5F49_07400